AGORA2 Enterobacter timonensis DSM 101775: Purine catabolism
Organism: Enterobacter timonensis DSM 101775
14 reactions and 14 genes.

1. 5-Hydroxyisourate amidohydrolase
   5-Hydroxyisourate + Water <-> 5-Hydroxy-2-oxo-4-ureido-2,5-dihydro-1H-imidazole-5-carboxylate + proton  (cytosol)
   Genes: BN3796_RS01600 or BN3796_RS06160

2. Adenosine Deaminase, EC 3.5.4.4
   Adenosine + Water + proton -> Inosine + Ammonium  (cytosol)
   Genes: BN3796_RS13990

3. Purine-Nucleoside Phosphorylase (Inosine), EC 2.4.2.1, 2.4.2.15
   Inosine + hydrogenphosphate <-> Hypoxanthine + alpha-D-Ribose 1-phosphate  (cytosol)
   Genes: BN3796_RS08295

4. Purine-Nucleoside Phosphorylase (Deoxyinosine), EC 2.4.2.1, 2.4.2.4
   Deoxyinosine + hydrogenphosphate <-> 2-Deoxy-D-ribose 1-phosphate + Hypoxanthine  (cytosol)
   Genes: BN3796_RS08295

5. Purine-Nucleoside Phosphorylase (Deoxyadenosine), EC 2.4.2.1
   2-deoxyadenosine + hydrogenphosphate <-> 2-Deoxy-D-ribose 1-phosphate + Adenine  (cytosol)
   Genes: BN3796_RS08295

6. Purine-Nucleoside Phosphorylase (Deoxyguanosine), EC 2.4.2.1, 2.4.2.4
   Deoxyguanosine + hydrogenphosphate <-> 2-Deoxy-D-ribose 1-phosphate + Guanine  (cytosol)
   Genes: BN3796_RS08295

7. Guanine Deaminase, EC 3.5.4.3
   Guanine + Water + proton -> Ammonium + Xanthine  (cytosol)
   Genes: BN3796_RS06165

8. Xanthine phosphoribosyltransferase, reversible, EC 2.4.2.22, 2.4.2.8
   Diphosphate + Xanthosine 5-phosphate <-> 5-Phospho-alpha-D-ribose 1-diphosphate + Xanthine  (cytosol)
   Genes: BN3796_RS09530

9. Xanthine:NAD+ Oxidoreductase, EC 1.17.1.4
   Water + Nicotinamide adenine dinucleotide + Xanthine -> proton + Nicotinamide adenine dinucleotide - reduced + Urate  (cytosol)
   Genes: BN3796_RS09690

10. Purine-Nucleoside Phosphorylase (Guanosine), EC 2.4.2.1, 2.4.2.15
   Guanosine + hydrogenphosphate <-> Guanine + alpha-D-Ribose 1-phosphate  (cytosol)
   Genes: BN3796_RS08295

11. (S)(+)-Allantoin racemase
   Allantoin <-> (R)-Allantoin  (cytosol)
   Genes: BN3796_RS06180

12. Ap5A hydrolase, EC 3.6.1.61
   P1,P5-Bis(5-adenosyl) pentaphosphate + Water -> ADP + ATP + 2 proton  (cytosol)
   Genes: BN3796_RS08580

13. 5-Nucleotidase (IMP), EC 3.1.3.5, 3.1.3.99
   Water + IMP -> Inosine + hydrogenphosphate  (cytosol)
   Genes: BN3796_RS10365 or BN3796_RS05530 or (BN3796_RS00865 or BN3796_RS05530 or BN3796_RS19230)

14. Guanosine 5-Triphosphate Pyrophosphohydrolase, EC 3.6.1.19
   GTP + Water -> GMP + proton + Diphosphate  (cytosol)
   Genes: BN3796_RS05430